One subsystem of Path2Models BMID000000142496, a genome-scale metabolic model of Tistrella mobilis (strain KA081020-065): 9 reactions and 14 genes.
The model assigns no subsystems; reactions are grouped by the KEGG pathway of their KEGG reaction, so a group may be only a fragment of its pathway. Arrows are two-way because the pipeline did not curate directions.

1. Hydrogen selenide:NADP+ oxidoreductase, EC 1.8.1.2, 1.8.1.9
   2 H(+) + 3 H2O + 3 NADP(+) + hydrogen selenide <=> 5 H(+) + selenous acid + 3 NADPH  (intracellular)
   Genes: TMO_0518 or TMO_2185 or TMO_c0116
   KEGG R03596

2. L-selenocysteine selenide-lyase (L-alanine-forming), EC 4.4.1.16
   H(+) + L-alanine zwitterion + an oxidized electron acceptor + hydrogen selenide <=> AH2 + L-selenocysteine zwitterion  (intracellular)
   Genes: TMO_0108
   KEGG R03599

3. ATP:selenate adenylyltransferase, EC 2.7.7.4
   2 H(+) + selenic acid + ATP <=> 2 H(+) + diphosphate(3-) + adenosine 5'-phosphoselenate  (intracellular)
   Genes: TMO_0686 or TMO_0687 or TMO_0688
   KEGG R04929

4. Selenomethionine:tRNAMet ligase (AMP-forming), EC 6.1.1.10
   diphosphate(3-) + AMP + Sem-tRNA(Met) <=> L-selenomethionine + ATP + tRNA(Met)  (intracellular)
   Genes: TMO_1679
   KEGG R04773

5. Selenomethionine methanethiol-lyase (deaminating), EC 4.4.1.1, 4.4.1.11
   NH4(+) + 2-oxobutanoate + methylselenol <=> L-selenomethionine + H2O  (intracellular)
   Genes: TMO_2955 or TMO_c0393
   KEGG R04770

6. 5-methyltetrahydropteroyltri-L-glutamate:L-selenohomocysteine Se-methyltransferase, EC 2.1.1.13, 2.1.1.14
   5 H(+) + L-selenomethionine + tetrahydropteroyltri-L-glutamate(4-) <=> 5 H(+) + selenohomocysteine + 5-methyltetrahydropteroyltri-L-glutamate(4-)  (intracellular)
   Genes: TMO_0826 or TMO_2416
   KEGG R09365

7. Selenocystathionine L-homocysteine-lyase (deaminating), EC 4.4.1.8
   2 H(+) + NH4(+) + pyruvate + selenohomocysteine <=> 2 H(+) + L-selenocystathionine + H2O  (intracellular)
   Genes: TMO_2272 or TMO_2515
   KEGG R04941

8. Se-methyl-L-selenocysteine methaneselenol-lyase (deaminating; pyruvate-forming), EC 4.4.1.16
   H2O + Se-methyl-L-selenocysteine zwitterion <=> NH4(+) + pyruvate + methylselenol  (intracellular)
   Genes: TMO_0108
   KEGG R09366

9. methaneselenol:NADP+ oxidoreductase, EC 1.8.1.9
   2 H2O + 2 NADP(+) + methylselenol <=> 2 H(+) + Methylselenic acid + 2 NADPH  (intracellular)
   Genes: TMO_0518 or TMO_2185 or TMO_c0116
   KEGG R09372

Genes: TMO_0518, TMO_2185, TMO_c0116, TMO_2955, TMO_c0393, TMO_1679, TMO_0108, TMO_0686, TMO_0687, TMO_0688, TMO_2272, TMO_2515, TMO_0826, TMO_2416

Subsystem: Selenocompound metabolism